SRR22360817_bin.3 (ParkinsonLab/Chicken_microbiome): UDP-alpha-D-glucose biosynthesis I
Organism: an organism or community that the file does not name
5 reactions and 1 gene.
The model file names no subsystems; reactions are grouped by the subsystem or pathway that their identifiers have in BiGG, VMH, KEGG or MetaCyc, so a group may be only a fragment of its pathway.

1. alpha-D-Glucose 1-phosphate 1,6-phosphomutase, EC 5.4.2.2, 2.7.5.1
   Glucose-1-phosphate <=> D-glucose-6-phosphate  (cytosol)
   Genes: k141_109011_423_1985

2. D-Ribose 1,5-phosphomutase, EC 5.4.2.2, 2.7.5.1
   Ribose 1-phosphate <=> ribose-5-phosphate  (cytosol)
   Genes: k141_109011_423_1985

3. alpha-D-Hexose 1-phosphate 1,6-phosphomutase, EC 5.4.2.2, 2.7.5.1
   alpha-D-Hexose 1-phosphate <=> alpha-D-Hexose 6-phosphate  (cytosol)
   Genes: k141_109011_423_1985

4. alpha-D-glucose 1,6-phosphomutase, EC 5.4.2.2, 2.7.5.1
   Glucose-1-phosphate <=> beta-D-Glucose 6-phosphate  (cytosol)
   Genes: k141_109011_423_1985

5. D-Ribose 1,5-phosphomutase, EC 5.4.2.2, 2.7.5.1
   Ribose 1-phosphate <=> alpha-D-Ribose 5-phosphate  (cytosol)
   Genes: k141_109011_423_1985